Metabolic pathways - Neisseria wadsworthii (part 6 of 6)
KEGG pathway nwd01100
Organism: Neisseria wadsworthii (Prokaryotes > Bacteria > Betaproteobacteria > Neisseria)
The steps and any description are KEGG's general ones. This genome's genes are matched to them by orthology.

## Further reactions
  L-Arginine <=> D-Arginine (R00567, EC 5.1.1.10). Catalysed by amino-acid racemase: H3L96_05730.
  Indole <=> L-Tryptophan. L-Serine + Indole <=> L-Tryptophan + H2O (R00674, EC 4.2.1.20). Catalysed by tryptophan synthase alpha chain: H3L96_05870; tryptophan synthase beta chain: trpB.
  Pyridoxal phosphate <=> Pyridoxamine phosphate. Pyridoxamine phosphate + H2O + Oxygen <=> Pyridoxal phosphate + Ammonia + Hydrogen peroxide (R00277, EC 1.4.3.5). Catalysed by pyridoxamine 5'-phosphate oxidase: pdxH.
  O-Phospho-L-serine <=> L-Cysteine. O-Phospho-L-serine + Hydrogen sulfide <=> L-Cysteine + Orthophosphate (R07274, EC 2.5.1.47). Catalysed by cysteine synthase: cysK.
  Thiamine <=> 5-(2-Hydroxyethyl)-4-methylthiazole + 4-Amino-5-hydroxymethyl-2-methylpyrimidine. Thiamine + H2O <=> 4-Amino-5-hydroxymethyl-2-methylpyrimidine + 5-(2-Hydroxyethyl)-4-methylthiazole + H+ (R02133, EC 3.5.99.2). Catalysed by thiaminase (transcriptional activator TenA): tenA (H3L96_05450).
  4-Amino-5-aminomethyl-2-methylpyrimidine <=> 4-Amino-5-hydroxymethyl-2-methylpyrimidine. 4-Amino-5-aminomethyl-2-methylpyrimidine + H2O <=> 4-Amino-5-hydroxymethyl-2-methylpyrimidine + Ammonia (R09993, EC 3.5.99.2). Catalysed by thiaminase (transcriptional activator TenA): tenA.
  dTTP <=> dTMP. dTTP + H2O <=> dTMP + Diphosphate (R11323, EC 3.6.1.-). Catalysed by nucleoside triphosphate pyrophosphatase: maf.
  Thymidine <=> dTMP. dTMP + H2O <=> Thymidine + Orthophosphate (R01569, EC 3.1.3.5). Catalysed by 5'/3'-nucleotidase: surE.
  Toluene <=> o-Cresol. Toluene + Oxygen + NADH + H+ <=> o-Cresol + NAD+ + H2O (R03560, EC 1.14.13.243). Catalysed by phenol/toluene 2-monooxygenase (NADH) P3/A3: H3L96_04795; phenol/toluene 2-monooxygenase (NADH) P1/A1: H3L96_04805; phenol/toluene 2-monooxygenase (NADH) P2/A2: H3L96_04800; phenol/toluene 2-monooxygenase (NADH) P4/A4: H3L96_04790; phenol/toluene 2-monooxygenase (NADH) P5/A5: H3L96_04785; phenol/toluene 2-monooxygenase (NADH) P0/A0: H3L96_04810.
  o-Cresol <=> 2,3-Dihydroxytoluene. o-Cresol + Oxygen + NADH + H+ <=> 2,3-Dihydroxytoluene + NAD+ + H2O (R03608, EC 1.14.13.243). Catalysed by phenol/toluene 2-monooxygenase (NADH) P3/A3: H3L96_04795; phenol/toluene 2-monooxygenase (NADH) P1/A1: H3L96_04805; phenol/toluene 2-monooxygenase (NADH) P2/A2: H3L96_04800; phenol/toluene 2-monooxygenase (NADH) P4/A4: H3L96_04790; phenol/toluene 2-monooxygenase (NADH) P5/A5: H3L96_04785; phenol/toluene 2-monooxygenase (NADH) P0/A0: H3L96_04810.
  7,8-Diaminononanoate <=> 8-Amino-7-(carboxyamino)nonanoate. 7,8-Diaminononanoate + CO2 <=> 8-Amino-7-(carboxyamino)nonanoate (R12933, EC 6.3.3.3). Catalysed by dethiobiotin synthetase: bioD.
  Biotin <=> Biotinyl-5'-AMP. ATP + Biotin <=> Diphosphate + Biotinyl-5'-AMP (R01074, EC 6.3.4.15). Catalysed by biotin---[acetyl-CoA-carboxylase] ligase / type III pantothenate kinase: H3L96_11495.
  Biotinyl-5'-AMP <=> Holo-[carboxylase]. Biotinyl-5'-AMP + Apo-[carboxylase] <=> AMP + Holo-[carboxylase] (R05145, EC 6.3.4.15). Catalysed by biotin---[acetyl-CoA-carboxylase] ligase / type III pantothenate kinase: H3L96_11495.
  HCO3- <=> CO2. HCO3- + H+ <=> CO2 + H2O (R10092, EC 4.2.1.1). Catalysed by carbonic anhydrase: H3L96_01905.
  Tetrahydrobiopterin <=> 7,8-Dihydrobiopterin. Tetrahydrobiopterin + NADP+ <=> 7,8-Dihydrobiopterin + NADPH + H+ (R11765, EC 1.5.1.3). Catalysed by dihydrofolate reductase: H3L96_08200.
  Reduced FMN <=> FMN. Reduced FMN + NADP+ <=> FMN + NADPH + H+ (R05706, EC 1.5.1.38, 1.5.1.39). Catalysed by FMN reductase (NADPH): nfsA (H3L96_11480); FMN reductase [NAD(P)H]: H3L96_09525.
  Reduced FMN <=> Prenylated FMNH2. Dimethylallyl phosphate + Reduced FMN <=> Prenylated FMNH2 + Orthophosphate (R11225, EC 2.5.1.129). Catalysed by flavin prenyltransferase: H3L96_07320.
  S-Formylglutathione <=> Formate. S-Formylglutathione + H2O <=> Formate + Glutathione (R00527, EC 3.1.2.12). Catalysed by S-formylglutathione hydrolase: fghA (H3L96_02640).
  Molybdoenzyme molybdenum cofactor <=> Guanylyl molybdenum cofactor. Molybdoenzyme molybdenum cofactor + GTP <=> Guanylyl molybdenum cofactor + Diphosphate (R11581, EC 2.7.7.77). Catalysed by molybdenum cofactor guanylyltransferase: mobA (H3L96_08935).
  Propanoate <=> Propanoyl phosphate. ATP + Propanoate <=> ADP + Propanoyl phosphate (R01353, EC 2.7.2.1). Catalysed by acetate kinase: H3L96_10585, H3L96_11430.
  myo-Inositol 4-phosphate <=> myo-Inositol. myo-Inositol 4-phosphate + H2O <=> myo-Inositol + Orthophosphate (R01186, EC 3.1.3.25). Catalysed by myo-inositol-1(or 4)-monophosphatase: H3L96_00885, H3L96_02055.
  4-Aminobutyraldehyde <=> 4-Aminobutanoate. 4-Aminobutyraldehyde + NADP+ + H2O <=> 4-Aminobutanoate + NADPH + H+ (R01986, EC 1.2.1.3). Catalysed by aldehyde dehydrogenase (NAD+): H3L96_06235.
  4-Aminobutyraldehyde <=> 4-Aminobutanoate. 4-Aminobutyraldehyde + NAD+ + H2O <=> 4-Aminobutanoate + NADH + H+ (R02549, EC 1.2.1.3). Catalysed by aldehyde dehydrogenase (NAD+): H3L96_06235.
  Spermidine <=> 1,3-Diaminopropane + 4-Aminobutyraldehyde. Spermidine + Oxygen + H2O <=> 1,3-Diaminopropane + 4-Aminobutyraldehyde + Hydrogen peroxide (R01914, EC 1.5.99.6). Catalysed by spermidine dehydrogenase: H3L96_00440.
  Spermidine <=> 1,3-Diaminopropane + 4-Aminobutyraldehyde. Spermidine + Acceptor + H2O <=> 1,3-Diaminopropane + 4-Aminobutyraldehyde + Reduced acceptor (R01915, EC 1.5.99.6). Catalysed by spermidine dehydrogenase: H3L96_00440.
  3,4-Dihydroxymandelaldehyde <=> 3,4-Dihydroxyphenylethyleneglycol. 3,4-Dihydroxyphenylethyleneglycol + NAD+ <=> 3,4-Dihydroxymandelaldehyde + NADH + H+ (R04880, EC 1.1.1.1). Catalysed by alcohol dehydrogenase: H3L96_00805.
  L-Glutamate 5-semialdehyde <=> L-Glutamate. L-Glutamate 5-semialdehyde + NAD+ + H2O <=> L-Glutamate + NADH + H+ (R00245, EC 1.2.1.88). Catalysed by RHH-type transcriptional regulator, proline utilization regulon repressor / proline dehydrogenase / delta 1-pyrroline-5-carboxylate dehydrogenase: putA.
  sn-Glycerol 3-phosphate <=> Glycerone phosphate. sn-Glycerol 3-phosphate + NAD+ <=> Glycerone phosphate + NADH + H+ (R00842, EC 1.1.1.94). Catalysed by glycerol-3-phosphate dehydrogenase (NAD(P)+): H3L96_01060.
  sn-Glycerol 3-phosphate <=> Glycerone phosphate. sn-Glycerol 3-phosphate + NADP+ <=> Glycerone phosphate + NADPH + H+ (R00844, EC 1.1.1.94). Catalysed by glycerol-3-phosphate dehydrogenase (NAD(P)+): H3L96_01060.
  sn-Glycerol 3-phosphate <=> 1-Acyl-sn-glycerol 3-phosphate. Acyl phosphate + sn-Glycerol 3-phosphate <=> 1-Acyl-sn-glycerol 3-phosphate + Orthophosphate (R12241, EC 2.3.1.275). Catalysed by acyl phosphate:glycerol-3-phosphate acyltransferase: plsY (H3L96_08775).
  1,2-Diacyl-sn-glycerol <=> Phosphatidate. ATP + 1,2-Diacyl-sn-glycerol <=> ADP + Phosphatidate (R02240, EC 2.7.1.107). Catalysed by diacylglycerol kinase (ATP): H3L96_11690.
  Globotriaosylceramide <=> Globoside. H2O + Globoside <=> N-Acetyl-D-galactosamine + Globotriaosylceramide (R05963, EC 3.2.1.52). Catalysed by hexosaminidase: H3L96_05175, H3L96_10245.
  GM3 <=> GM2. GM2 + H2O <=> GM3 + N-Acetyl-D-galactosamine (R06004, EC 3.2.1.52). Catalysed by hexosaminidase: H3L96_05175, H3L96_10245.
  CDP-diacylglycerol <=> Phosphatidylglycerophosphate. CDP-diacylglycerol + sn-Glycerol 3-phosphate <=> CMP + Phosphatidylglycerophosphate (R01801, EC 2.7.8.5). Catalysed by CDP-diacylglycerol---glycerol-3-phosphate 3-phosphatidyltransferase: pgsA (H3L96_06665).
  Cardiolipin <=> Phosphatidylglycerol. 2 Phosphatidylglycerol <=> Cardiolipin + Glycerol (R07390, EC 2.7.8.-). Catalysed by cardiolipin synthase A/B: H3L96_08850, cls (H3L96_09790).
  Cardiolipin <=> Phosphatidylglycerol. Phosphatidylglycerol + Phosphatidylethanolamine <=> Cardiolipin + Ethanolamine (R11062, EC 2.7.8.-). Catalysed by cardiolipin synthase C: family.
  D-Glucose 6-phosphate <=> D-Glucose. ATP + D-Glucose <=> ADP + D-Glucose 6-phosphate (R00299, EC 2.7.1.2). Catalysed by glucokinase: H3L96_05830.
  D-Glucose 6-phosphate <=> D-Fructose 6-phosphate (R00771, EC 5.3.1.9). Catalysed by glucose-6-phosphate isomerase: pgi.
  Lactosylceramide sulfate <=> Gangliotriaosylceramide-II3 sulfate. Gangliotriaosylceramide-II3 sulfate + H2O <=> Lactosylceramide sulfate + N-Acetyl-D-galactosamine (R12963, EC 3.2.1.52). Catalysed by hexosaminidase: H3L96_05175, H3L96_10245.
  Glutathione <=> Cys-Gly. Glutathione + H2O <=> Cys-Gly + L-Glutamate (R00494, EC 3.4.19.13). Catalysed by gamma-glutamyltranspeptidase / glutathione hydrolase: ggt (H3L96_03015).
  Cys-Gly <=> Glycine + L-Cysteine. Cys-Gly + H2O <=> L-Cysteine + Glycine (R00899, EC 3.4.11.1, 3.4.11.2). Catalysed by leucyl aminopeptidase: H3L96_11735; aminopeptidase N: pepN (H3L96_07780).
  Glutathione <=> (5-L-Glutamyl)-L-amino acid. Glutathione + L-Amino acid <=> Cys-Gly + (5-L-Glutamyl)-L-amino acid (R01262, EC 2.3.2.2). Catalysed by gamma-glutamyltranspeptidase / glutathione hydrolase: ggt.
  Glutathione <=> R-S-Glutathione. RX + Glutathione <=> Halide + R-S-Glutathione (R03522, EC 2.5.1.18). Catalysed by glutathione S-transferase: H3L96_00865, H3L96_03980, H3L96_05225, H3L96_06395, H3L96_07875, H3L96_10560.
  R-S-Glutathione <=> R-S-Cysteinylglycine. R-S-Glutathione + H2O <=> R-S-Cysteinylglycine + L-Glutamate (R03916, EC 2.3.2.2). Catalysed by gamma-glutamyltranspeptidase / glutathione hydrolase: ggt.
  R-S-Cysteinylglycine <=> S-Substituted L-cysteine. R-S-Cysteinylglycine + H2O <=> S-Substituted L-cysteine + Glycine (R04951, EC 3.4.11.1, 3.4.11.2). Catalysed by leucyl aminopeptidase: H3L96_11735; aminopeptidase N: pepN.
  Glutathione disulfide <=> Glutathione. Hydrogen peroxide + 2 Glutathione <=> Glutathione disulfide + 2 H2O (R00274, EC 1.11.1.9). Catalysed by glutathione peroxidase: H3L96_07870.
  Glutathione disulfide <=> Glutathione. 2 Glutathione + ROOH <=> Glutathione disulfide + H2O + ROH (R12578, EC 1.11.1.27). Catalysed by glutathione-dependent peroxiredoxin: H3L96_05795.
  Nitroalkane <=> Nitrite. Ethylnitronate + Oxygen + Reduced FMN <=> Acetaldehyde + Nitrite + FMN + H2O (R00025, EC 1.13.12.16). Catalysed by nitronate monooxygenase: H3L96_03935.
  Peptide <=> L-Proline. Peptide + H2O <=> L-Proline + Peptide (R00135, EC 3.4.11.5). Catalysed by proline iminopeptidase: pip (H3L96_10370).
  4-Hydroxy-2-oxoglutarate <=> Glyoxylate. 4-Hydroxy-2-oxoglutarate <=> Pyruvate + Glyoxylate (R00470, EC 4.1.3.42). Catalysed by 2-dehydro-3-deoxyphosphogluconate aldolase / (4S)-4-hydroxy-2-oxoglutarate aldolase: H3L96_05810.
  L-Asparagine <=> L-Aspartate. L-Asparagine + H2O <=> L-Aspartate + Ammonia (R00485, EC 3.5.1.1). Catalysed by L-asparaginase: H3L96_07240.
  ITP <=> IMP. ITP + H2O <=> IMP + Diphosphate (R00720, EC 3.6.1.66). Catalysed by XTP/dITP diphosphohydrolase: rdgB.
  ITP <=> IDP. ATP + IDP <=> ADP + ITP (R00722, EC 2.7.4.6). Catalysed by nucleoside-diphosphate kinase: ndk.
  Ethanol <=> Acetaldehyde. Ethanol + NAD+ <=> Acetaldehyde + NADH + H+ (R00754, EC 1.1.1.1). Catalysed by alcohol dehydrogenase: H3L96_00805.
  D-Ribose <=> D-Ribose 5-phosphate. ATP + D-Ribose <=> ADP + D-Ribose 5-phosphate (R01051, EC 2.7.1.15). Catalysed by ribokinase: rbsK (H3L96_10240).
  ADP-ribose <=> D-Ribose 5-phosphate. ADP-ribose + H2O <=> AMP + D-Ribose 5-phosphate (R01054, EC 3.6.1.13, 3.6.1.-). Catalysed by ADP-ribose diphosphatase: H3L96_09800.
  Butanal <=> Butanoyl-CoA. Butanal + CoA + NAD+ <=> Butanoyl-CoA + NADH + H+ (R01172, EC 1.2.1.10, 1.2.1.87). Catalysed by acetaldehyde/propanal dehydrogenase: H3L96_04780.
  O-Acetyl-L-homoserine <=> L-Homocysteine. O-Acetyl-L-homoserine + Hydrogen sulfide <=> L-Homocysteine + Acetate (R01287, EC 2.5.1.49). Catalysed by O-acetylhomoserine (thiol)-lyase: H3L96_04120.
  Acyl-[acyl-carrier protein] <=> trans-2,3-Dehydroacyl-[acyl-carrier protein]. Acyl-[acyl-carrier protein] + NADP+ <=> trans-2,3-Dehydroacyl-[acyl-carrier protein] + NADPH + H+ (R01404, EC 1.3.1.10). Catalysed by enoyl-[acyl-carrier protein] reductase I: fabI.
  Deoxycytidine <=> dCMP. dCMP + H2O <=> Deoxycytidine + Orthophosphate (R01664, EC 3.1.3.5). Catalysed by 5'/3'-nucleotidase: surE.
  Pyridoxal <=> Pyridoxamine. Pyridoxamine + H2O + Oxygen <=> Pyridoxal + Ammonia + Hydrogen peroxide (R01710, EC 1.4.3.5). Catalysed by pyridoxamine 5'-phosphate oxidase: pdxH.
  Pyridoxal <=> Pyridoxine. Pyridoxine + Oxygen <=> Pyridoxal + Hydrogen peroxide (R01711, EC 1.4.3.5). Catalysed by pyridoxamine 5'-phosphate oxidase: pdxH.
  (R)-S-Lactoylglutathione <=> (R)-Lactate. (R)-S-Lactoylglutathione + H2O <=> Glutathione + (R)-Lactate (R01736, EC 3.1.2.6). Catalysed by hydroxyacylglutathione hydrolase: H3L96_05785, gloB (H3L96_09795).
  O-Acetyl-L-homoserine <=> L-Homoserine. Acetyl-CoA + L-Homoserine <=> CoA + O-Acetyl-L-homoserine (R01776, EC 2.3.1.31). Catalysed by homoserine O-acetyltransferase/O-succinyltransferase: H3L96_09685.
  O-Acetyl-L-homoserine <=> L-Homocysteine. O-Acetyl-L-homoserine + Thiosulfate + Thioredoxin + H+ <=> L-Homocysteine + Sulfite + Thioredoxin disulfide + Acetate (R02026). Catalysed by O-acetylhomoserine (thiol)-lyase: H3L96_04120.
  Imidazole-4-acetaldehyde <=> Imidazole-4-acetate. Imidazole-4-acetaldehyde + NAD+ + H2O <=> Imidazole-4-acetate + NADH + H+ (R04065, EC 1.2.1.3). Catalysed by aldehyde dehydrogenase (NAD+): H3L96_06235.
  Nicotinamide-beta-riboside <=> Nicotinamide D-ribonucleotide. Nicotinamide D-ribonucleotide + H2O <=> Nicotinamide-beta-riboside + Orthophosphate (R02323, EC 3.1.3.5). Catalysed by 5'/3'-nucleotidase: surE.
  Nicotinamide D-ribonucleotide <=> NAD+. ATP + Nicotinamide D-ribonucleotide <=> Diphosphate + NAD+ (R00137, EC 2.7.7.18). Catalysed by nicotinate-nucleotide adenylyltransferase: H3L96_01825.
  Nicotinamide D-ribonucleotide <=> Nicotinate D-ribonucleotide. Nicotinamide D-ribonucleotide + H2O <=> Nicotinate D-ribonucleotide + Ammonia (R02322, EC 3.5.1.42). Catalysed by nicotinamide-nucleotide amidase: pncC (H3L96_03150).
  Deoxyuridine <=> dUMP. dUMP + H2O <=> Deoxyuridine + Orthophosphate (R02102, EC 3.1.3.5). Catalysed by 5'/3'-nucleotidase: surE.
  (R)-S-Lactoylglutathione <=> Methylglyoxal. (R)-S-Lactoylglutathione <=> Glutathione + Methylglyoxal (R02530, EC 4.4.1.5). Catalysed by lactoylglutathione lyase: gloA (H3L96_01795).
  beta-D-Fructose 6-phosphate <=> alpha-D-Glucose 6-phosphate. alpha-D-Glucose 6-phosphate <=> beta-D-Fructose 6-phosphate (R02740, EC 5.3.1.9). Catalysed by glucose-6-phosphate isomerase: pgi.
  2-Deoxy-D-ribose 5-phosphate <=> Deoxyribose. 2-Deoxy-D-ribose 5-phosphate + ADP <=> Deoxyribose + ATP (R02750, EC 2.7.1.15). Catalysed by ribokinase: rbsK.
  3-Oxoacyl-[acyl-carrier protein] <=> (3R)-3-Hydroxyacyl-[acyl-carrier protein]. (3R)-3-Hydroxyacyl-[acyl-carrier protein] + NADP+ <=> 3-Oxoacyl-[acyl-carrier protein] + NADPH + H+ (R02767, EC 1.1.1.100). Catalysed by 3-oxoacyl-[acyl-carrier protein] reductase: fabG.
  (3R)-3-Hydroxyacyl-[acyl-carrier protein] <=> trans-2,3-Dehydroacyl-[acyl-carrier protein]. (3R)-3-Hydroxyacyl-[acyl-carrier protein] <=> trans-2,3-Dehydroacyl-[acyl-carrier protein] + H2O (R10208, EC 4.2.1.59). Catalysed by 3-hydroxyacyl-[acyl-carrier protein] dehydratase / trans-2-decenoyl-[acyl-carrier protein] isomerase: fabA; 3-hydroxyacyl-[acyl-carrier-protein] dehydratase: fabZ.
  UDP-N-acetylmuramoyl-L-alanine <=> UDP-N-acetylmuramoyl-L-alanyl-D-glutamate. ATP + UDP-N-acetylmuramoyl-L-alanine + D-Glutamate <=> ADP + Orthophosphate + UDP-N-acetylmuramoyl-L-alanyl-D-glutamate (R02783, EC 6.3.2.9). Catalysed by UDP-N-acetylmuramoylalanine--D-glutamate ligase: H3L96_03695.
  UDP-N-acetylmuramoyl-L-alanyl-gamma-D-glutamyl-L-lysine <=> UDPMurNAc(oyl-L-Ala-D-gamma-Glu-L-Lys-D-Ala-D-Ala). ATP + UDP-N-acetylmuramoyl-L-alanyl-gamma-D-glutamyl-L-lysine + D-Alanyl-D-alanine <=> ADP + Orthophosphate + UDPMurNAc(oyl-L-Ala-D-gamma-Glu-L-Lys-D-Ala-D-Ala) (R04573, EC 6.3.2.10). Catalysed by UDP-N-acetylmuramoyl-tripeptide--D-alanyl-D-alanine ligase: H3L96_03655.
  UDPMurNAc(oyl-L-Ala-D-gamma-Glu-L-Lys-D-Ala-D-Ala) <=> MurAc(oyl-L-Ala-D-gamma-Glu-L-Lys-D-Ala-D-Ala)-diphospho-undecaprenol. UDPMurNAc(oyl-L-Ala-D-gamma-Glu-L-Lys-D-Ala-D-Ala) + di-trans,poly-cis-Undecaprenyl phosphate <=> UMP + MurAc(oyl-L-Ala-D-gamma-Glu-L-Lys-D-Ala-D-Ala)-diphospho-undecaprenol (R05629, EC 2.7.8.13). Catalysed by phospho-N-acetylmuramoyl-pentapeptide-transferase: H3L96_03680.
  MurAc(oyl-L-Ala-D-gamma-Glu-L-Lys-D-Ala-D-Ala)-diphospho-undecaprenol <=> Undecaprenyl-diphospho-N-acetylmuramoyl-(N-acetylglucosamine)-L-alanyl-gamma-D-glutamyl-L-lysyl-D-alanyl-D-alanine. MurAc(oyl-L-Ala-D-gamma-Glu-L-Lys-D-Ala-D-Ala)-diphospho-undecaprenol + UDP-N-acetyl-alpha-D-glucosamine <=> Undecaprenyl-diphospho-N-acetylmuramoyl-(N-acetylglucosamine)-L-alanyl-gamma-D-glutamyl-L-lysyl-D-alanyl-D-alanine + UDP (R05662, EC 2.4.1.227). Catalysed by UDP-N-acetylglucosamine--N-acetylmuramyl-(pentapeptide) pyrophosphoryl-undecaprenol N-acetylglucosamine transferase: murG.
  XTP <=> Xanthosine 5'-phosphate. XTP + H2O <=> Xanthosine 5'-phosphate + Diphosphate (R02720, EC 3.6.1.66). Catalysed by XTP/dITP diphosphohydrolase: rdgB.
  Pantetheine <=> Pantetheine 4'-phosphate. ATP + Pantetheine <=> ADP + Pantetheine 4'-phosphate (R02971, EC 2.7.1.33). Catalysed by biotin---[acetyl-CoA-carboxylase] ligase / type III pantothenate kinase: H3L96_11495.
  3-Mercaptolactate <=> Mercaptopyruvate. 3-Mercaptolactate + NAD+ <=> Mercaptopyruvate + NADH + H+ (R03104, EC 1.1.1.27). Catalysed by L-lactate dehydrogenase: H3L96_02525.
  UDP-N-acetylmuramoyl-L-alanine <=> UDP-N-acetylmuramate. ATP + UDP-N-acetylmuramate + L-Alanine <=> ADP + Orthophosphate + UDP-N-acetylmuramoyl-L-alanine (R03193, EC 6.3.2.8). Catalysed by UDP-N-acetylmuramate--alanine ligase: H3L96_05115.
  4-Trimethylammoniobutanal <=> 4-Trimethylammoniobutanoate. 4-Trimethylammoniobutanal + NAD+ + H2O <=> 4-Trimethylammoniobutanoate + NADH + H+ (R03283, EC 1.2.1.3). Catalysed by aldehyde dehydrogenase (NAD+): H3L96_06235.
  3-Hydroxyphenylacetate <=> 3,4-Dihydroxyphenylacetate. 3-Hydroxyphenylacetate + Oxygen + NADH + H+ <=> 3,4-Dihydroxyphenylacetate + NAD+ + H2O (R03299, EC 1.14.14.9). Catalysed by flavin reductase (NADH): hpaC.
  3'-AMP <=> Adenosine. 3'-AMP + H2O <=> Adenosine + Orthophosphate (R01562, EC 3.1.3.6). Catalysed by 5'/3'-nucleotidase: surE.
  3'-UMP <=> Uridine. 3'-UMP + H2O <=> Uridine + Orthophosphate (R01877, EC 3.1.3.6). Catalysed by 5'/3'-nucleotidase: surE.
  Carbamate <=> Carbamoyl phosphate. ATP + Carbamate <=> ADP + Carbamoyl phosphate (R01395, EC 6.3.5.5). Catalysed by carbamoyl-phosphate synthase large subunit: carB; carbamoyl-phosphate synthase small subunit: carA.
  Glutaminyl-tRNA <=> L-Glutamine. ATP + L-Glutamine + tRNA(Gln) <=> AMP + Diphosphate + Glutaminyl-tRNA (R03652, EC 6.1.1.18). Catalysed by glutaminyl-tRNA synthetase: H3L96_10000.
  Phylloquinone <=> Phylloquinol. Phylloquinone + NADH + H+ <=> Phylloquinol + NAD+ (R03816, EC 1.6.5.2). Catalysed by NAD(P)H dehydrogenase (quinone): wrbA.
  Glutaminyl-tRNA <=> L-Glutamyl-tRNA(Gln). Glutaminyl-tRNA + L-Glutamate + Orthophosphate + ADP <=> L-Glutamyl-tRNA(Gln) + L-Glutamine + ATP + H2O (R03905, EC 6.3.5.7). Catalysed by aspartyl-tRNA(Asn)/glutamyl-tRNA(Gln) amidotransferase subunit A: H3L96_03930, gatA (H3L96_10930); aspartyl-tRNA(Asn)/glutamyl-tRNA(Gln) amidotransferase subunit B: gatB (H3L96_10900); aspartyl-tRNA(Asn)/glutamyl-tRNA(Gln) amidotransferase subunit C: gatC (H3L96_10935).
  3'-CMP <=> Cytidine. 3'-CMP + H2O <=> Cytidine + Orthophosphate (R02370, EC 3.1.3.6). Catalysed by 5'/3'-nucleotidase: surE.
  Globoside <=> alpha-D-Galactosyl-(1->4)-beta-D-galactosyl-(1->4)-beta-D-glucosyl-(1<->1)-ceramide. alpha-D-Galactosyl-(1->4)-beta-D-galactosyl-(1->4)-beta-D-glucosyl-(1<->1)-ceramide + N-Acetyl-D-galactosamine <=> Globoside + H2O (R04184, EC 3.2.1.52). Catalysed by hexosaminidase: H3L96_05175, H3L96_10245.
  N-Acetyl-D-galactosaminyl-(N-acetylneuraminyl)-D-galactosyl-D-glucosylceramide <=> GM3. N-Acetyl-D-galactosaminyl-(N-acetylneuraminyl)-D-galactosyl-D-glucosylceramide + H2O <=> GM3 + N-Acetyl-D-galactosamine (R04586, EC 3.2.1.52). Catalysed by hexosaminidase: H3L96_05175, H3L96_10245.
  5-Hydroxyindoleacetaldehyde <=> 5-Hydroxyindoleacetate. 5-Hydroxyindoleacetaldehyde + NAD+ + H2O <=> 5-Hydroxyindoleacetate + H+ + NADH (R04903, EC 1.2.1.3). Catalysed by aldehyde dehydrogenase (NAD+): H3L96_06235.
  Selenohomocysteine <=> L-Selenomethionine. Selenohomocysteine + 5-Methyltetrahydropteroyltri-L-glutamate <=> L-Selenomethionine + Tetrahydropteroyltri-L-glutamate (R09365, EC 2.1.1.14). Catalysed by 5-methyltetrahydropteroyltriglutamate--homocysteine methyltransferase: metE.
  L-Selenomethionine <=> Selenomethionyl-tRNA(Met). ATP + L-Selenomethionine + tRNA(Met) <=> AMP + Diphosphate + Selenomethionyl-tRNA(Met) (R04773, EC 6.1.1.10). Catalysed by methionyl-tRNA synthetase: metG (H3L96_04155).
  GA2 <=> Lactosylceramide. GA2 + H2O <=> Lactosylceramide + N-Acetyl-D-galactosamine (R03492, EC 3.2.1.52). Catalysed by hexosaminidase: H3L96_05175, H3L96_10245.
  Guanosine 3'-phosphate <=> Guanosine. Guanosine 3'-phosphate + H2O <=> Guanosine + Orthophosphate (R02148, EC 3.1.3.6). Catalysed by 5'/3'-nucleotidase: surE.
  trans-3-Chloroacrylic acid <=> trans-3-Chloroallyl aldehyde. trans-3-Chloroallyl aldehyde + H2O <=> trans-3-Chloroacrylic acid + 2 H+ (R05237, EC 1.2.1.3). Catalysed by aldehyde dehydrogenase (NAD+): H3L96_06235.
  trans-3-Chloroallyl aldehyde <=> trans-3-Chloro-2-propene-1-ol. trans-3-Chloro-2-propene-1-ol + NAD+ <=> trans-3-Chloroallyl aldehyde + NADH + H+ (R05233, EC 1.1.1.1). Catalysed by alcohol dehydrogenase: H3L96_00805.
  cis-3-Chloroacrylic acid <=> cis-3-Chloroallyl aldehyde. cis-3-Chloroallyl aldehyde + H2O <=> cis-3-Chloroacrylic acid + 2 H+ (R05238, EC 1.2.1.3). Catalysed by aldehyde dehydrogenase (NAD+): H3L96_06235.
  cis-3-Chloroallyl aldehyde <=> cis-3-Chloro-2-propene-1-ol. cis-3-Chloro-2-propene-1-ol + NAD+ <=> cis-3-Chloroallyl aldehyde + NADH + H+ (R05234, EC 1.1.1.1). Catalysed by alcohol dehydrogenase: H3L96_00805.
  Chloroacetic acid <=> Chloroacetaldehyde. Chloroacetaldehyde + NAD+ + H2O <=> Chloroacetic acid + NADH + H+ (R05286, EC 1.2.1.3). Catalysed by aldehyde dehydrogenase (NAD+): H3L96_06235.
  4-Chlorocatechol <=> 5-Chloro-2-hydroxymuconic semialdehyde. 4-Chlorocatechol + Oxygen <=> 5-Chloro-2-hydroxymuconic semialdehyde (R05406, EC 1.13.11.2). Catalysed by catechol 2,3-dioxygenase: H3L96_04755.
  L-Allothreonine <=> Glycine. L-Allothreonine <=> Glycine + Acetaldehyde (R06171, EC 4.1.2.48). Catalysed by threonine aldolase: H3L96_03125.
  Ethanol <=> Acetaldehyde. Ethanol + Ubiquinone <=> Acetaldehyde + Ubiquinol (R09479, EC 1.1.5.5). Catalysed by alcohol dehydrogenase (quinone), cytochrome c subunit: H3L96_01805.
  FADH2 <=> FAD. FADH2 + NAD+ <=> FAD + NADH + H+ (R09748, EC 1.5.1.36). Catalysed by flavin reductase (NADH): hpaC.
  Reduced riboflavin <=> Riboflavin. Reduced riboflavin + NAD+ <=> Riboflavin + NADH + H+ (R09750, EC 1.5.1.36). Catalysed by flavin reductase (NADH): hpaC.
  Propan-2-ol <=> Acetone. Propan-2-ol + NAD+ <=> Acetone + NADH + H+ (R10703, EC 1.1.1.-). Catalysed by alcohol dehydrogenase: H3L96_02060.
  L-Allothreonine <=> L-2-Amino-3-oxobutanoic acid. L-Allothreonine + NADP+ <=> L-2-Amino-3-oxobutanoic acid + NADPH + H+ (R10851, EC 1.1.1.381). Catalysed by 3-hydroxy acid dehydrogenase / malonic semialdehyde reductase: H3L96_00565.
  (S)-2-Aminobutanoate <=> 2-Oxobutanoate. (S)-2-Aminobutanoate + 2-Oxoglutarate <=> 2-Oxobutanoate + L-Glutamate (R10991, EC 2.6.1.42). Catalysed by branched-chain amino acid aminotransferase: ilvE.
  (S)-2-Aminobutanoate <=> gamma-L-Glutamyl-L-2-aminobutyrate. ATP + L-Glutamate + (S)-2-Aminobutanoate <=> ADP + Orthophosphate + gamma-L-Glutamyl-L-2-aminobutyrate (R10993, EC 6.3.2.2). Catalysed by glutamate---cysteine ligase: gshA.
  gamma-L-Glutamyl-L-2-aminobutyrate <=> Ophthalmate. ATP + gamma-L-Glutamyl-L-2-aminobutyrate + Glycine <=> ADP + Orthophosphate + Ophthalmate (R10994, EC 6.3.2.3). Catalysed by glutathione synthase: gshB.
  H. pylori KDO2-lipid IVA <=> Stearoyl-KDO2-lipid IVA. Octadecanoyl-[acyl-carrier protein] + H. pylori KDO2-lipid IVA <=> Stearoyl-KDO2-lipid IVA + Acyl-carrier protein (R12193, EC 2.3.1.-). Catalysed by Kdo2-lipid IVA lauroyltransferase/acyltransferase: H3L96_01280.
  Acyl-[acyl-carrier protein] <=> Acyl phosphate. Acyl-[acyl-carrier protein] + Orthophosphate <=> Acyl phosphate + Acyl-carrier protein (R12240, EC 2.3.1.274). Catalysed by phosphate acyltransferase: plsX (H3L96_11380).
  Acyl-[acyl-carrier protein] + Malonyl-[acyl-carrier protein] <=> 3-Oxoacyl-[acyl-carrier protein] + CO2 + Acyl-carrier protein (R02768, EC 2.3.1.179, 2.3.1.41). Catalysed by 3-oxoacyl-[acyl-carrier-protein] synthase I: fabB, H3L96_11060, H3L96_11095; 3-oxoacyl-[acyl-carrier-protein] synthase II: fabF, H3L96_11220.

## Other genes on the map
  ccoN (H3L96_00980): cytochrome-c oxidase, cbb3-type subunit I [K00404; EC 7.1.1.9]
  ccoO (H3L96_00975): cytochrome-c oxidase, cbb3-type subunit II [K00405]
  ccoP (H3L96_00965): cytochrome-c oxidase, cbb3-type subunit III [K00406]
  H3L96_00970: CcoQ/FixQ family Cbb3-type cytochrome c oxidase assembly chaperone [K00407]
  petA (H3L96_02260): ubiquinol-cytochrome c reductase iron-sulfur subunit [K00411; EC 7.1.1.8]
  H3L96_02255: cytochrome bc complex cytochrome b subunit [K00412]
  H3L96_02250: cytochrome c1 [K00413]
  atpB (H3L96_03815): F0F1 ATP synthase subunit [K02108]
  atpE (H3L96_03820): F0F1 ATP synthase subunit [K02110]
  H3L96_03835: F0F1 ATP synthase subunit alpha [K02111; EC 7.1.2.2, 7.2.2.1]
  atpD (H3L96_03845): F0F1 ATP synthase subunit beta [K02112; EC 7.1.2.2, 7.2.2.1]
  H3L96_03830: F0F1 ATP synthase subunit delta [K02113]
  H3L96_03850: F0F1 ATP synthase subunit epsilon [K02114]
  atpG (H3L96_03840): F0F1 ATP synthase subunit gamma [K02115]
  H3L96_04760: 2Fe-2S iron-sulfur cluster binding domain-containing protein [K02639]
  waaC (H3L96_03110): lipopolysaccharide heptosyltransferase I [K02841; EC 2.4.99.23]
  waaF (H3L96_06610): lipopolysaccharide heptosyltransferase II [K02843; EC 2.4.99.24]
  rfaQ (H3L96_01125): putative lipopolysaccharide heptosyltransferase III [K02849; EC 2.4.99.25]
  H3L96_03630: penicillin-binding protein 2 [K03587; EC 3.4.16.4]
  mtgA (H3L96_02455): monofunctional biosynthetic peptidoglycan transglycosylase [K03814; EC 2.4.99.28]
  H3L96_01190: penicillin-binding protein 1A [K05366; EC 2.4.99.28, 3.4.16.4]
  mrdA (H3L96_10955): penicillin-binding protein 2 [K05515; EC 3.4.16.4]
  H3L96_08330: D-alanyl-D-alanine carboxypeptidase [K07258; EC 3.4.16.4]
  dacB (H3L96_04675): D-alanyl-D-alanine carboxypeptidase/D-alanyl-D-alanine-endopeptidase [K07259; EC 3.4.16.4, 3.4.21.-]

## Modules complete in this genome
  Valine/isoleucine biosynthesis, pyruvate => valine / 2-oxobutanoate => isoleucine (M00019)
  Cysteine biosynthesis, serine => cysteine (M00021)
  Shikimate pathway, phosphoenolpyruvate + erythrose-4P => chorismate (M00022)
  Tryptophan biosynthesis, chorismate => tryptophan (M00023)
  Phenylalanine biosynthesis, chorismate => phenylpyruvate => phenylalanine (M00024)
  Tyrosine biosynthesis, chorismate => HPP => tyrosine (M00025)
  Tetrahydrofolate biosynthesis, GTP => THF (M00126)
  Histidine biosynthesis, PRPP => histidine (M00026)
  Ornithine biosynthesis, glutamate => ornithine (M00028)
  De novo purine biosynthesis, PRPP + glutamine => IMP (M00048)
  Adenine ribonucleotide biosynthesis, IMP => ADP,ATP (M00049)
  Guanine ribonucleotide biosynthesis, IMP => GDP,GTP (M00050)
  De novo pyrimidine biosynthesis, glutamine (+ PRPP) => UMP (M00051)
  Pyrimidine ribonucleotide biosynthesis, UMP => UDP/UTP,CDP/CTP (M00052)
  Cytochrome c oxidase, cbb3-type (M00156)
  Deoxyribonucleotide biosynthesis, ADP/GDP/CDP/UDP => dATP/dGTP/dCTP/dUTP (M00053)
  beta-Oxidation, acyl-CoA synthesis (M00086)
  Polyamine biosynthesis, arginine => agmatine => putrescine => spermidine (M00133)
  CMP-KDO biosynthesis, ribulose-5P => CMP-KDO (M00063)
  ADP-LDmanHep biosynthesis, sedoheptulose-7P => ADP-LDmanHep (M00064)
  C1-unit interconversion, prokaryotes (M00140)
  NADH:quinone oxidoreductase, prokaryotes (M00144)
  Succinate dehydrogenase, prokaryotes (M00149)
  Citrate cycle, first carbon oxidation, oxaloacetate => 2-oxoglutarate (M00010)
  Citrate cycle, second carbon oxidation, 2-oxoglutarate => oxaloacetate (M00011)
  Glyoxylate cycle (M00012)
  Glycolysis, core module involving three-carbon compounds (M00002)
  Pentose phosphate pathway (Pentose phosphate cycle) (M00004)
  PRPP biosynthesis, ribose-5P => PRPP (M00005)
  Pentose phosphate pathway, oxidative phase, glucose-6P => ribulose-5P (M00006)
  NAD biosynthesis, aspartate => quinolinate => NAD (M00115)
  Glutathione biosynthesis, glutamate => glutathione (M00118)
  Pentose phosphate pathway, non-oxidative phase, fructose-6P => ribose-5P (M00007)
  Entner-Doudoroff pathway, glucose-6P => glyceraldehyde-3P + pyruvate (M00008)
  Citrate cycle (TCA cycle, Krebs cycle) (M00009)
  Proline biosynthesis, glutamate => proline (M00015)
  Lysine biosynthesis, succinyl-DAP pathway, aspartate => lysine (M00016)
  Threonine biosynthesis, aspartate => homoserine => threonine (M00018)
  Coenzyme A biosynthesis, pantothenate => CoA (M00120)
  Heme biosynthesis, plants and bacteria, glutamate => heme (M00121)
  Cytochrome bc1 complex respiratory unit (M00151)
  Benzene degradation, benzene => catechol (M00548)
  UDP-Glc biosynthesis, Glc => UDP-Glc (M00549)
  Betaine biosynthesis, choline => betaine (M00555)
  Glycine cleavage system (M00621)
  Isoleucine biosynthesis, threonine => 2-oxobutanoate => isoleucine (M00570)
  Pimeloyl-ACP biosynthesis, BioC-BioH pathway, malonyl-ACP => pimeloyl-ACP (M00572)
  Catechol meta-cleavage, catechol => acetyl-CoA / 4-methylcatechol => propanoyl-CoA (M00569)
  F-type ATPase, prokaryotes and chloroplasts (M00157)
  Phosphate acetyltransferase-acetate kinase pathway, acetyl-CoA => acetate (M00579)
  Leucine biosynthesis, 2-oxoisovalerate => 2-oxoisocaproate (M00432)
  Fatty acid biosynthesis, initiation (M00082)
  Fatty acid biosynthesis, elongation (M00083)
  CAM (Crassulacean acid metabolism), dark (M00168)
  Pyruvate oxidation, pyruvate => acetyl-CoA (M00307)
  Phosphatidylethanolamine (PE) biosynthesis, PA => PS => PE (M00093)
  Arginine biosynthesis, ornithine => arginine (M00844)
  Siroheme biosynthesis, glutamyl-tRNA => siroheme (M00846)
  dTDP-L-Rha biosynthesis, Glc-1P => dTDP-L-Rha (M00793)
  Lipoic acid biosynthesis, plants and bacteria, octanoyl-ACP => dihydrolipoyl-E2/H (M00881)
  Molybdenum cofactor biosynthesis, GTP => molybdenum cofactor (M00880)
  Pyrimidine deoxyribonucleotide biosynthesis, UDP => dTTP (M00938)
  Proline degradation, proline => glutamate (M00970)
  UDP-GlcNAc biosynthesis, prokaryotes, Fru-6P => UDP-GlcNAc (M00909)
  Thiamine salvage pathway, HMP/HET => TMP (M00899)
  UDP-MurNAc biosynthesis, Fru-6P => UDP-MurNAc (M00995)
  UDP-GalNAcA biosynthesis, UDP-GlcNAc => UDP-GalNAcA (M01036)
  PreQ1 biosynthesis, GTP => 7-Aminomethyl-7-deazaguanine (M00988)
  UDP-MurNAc biosynthesis, anhMurNAc => UDP-MurNAc (M00996)
  Methylcitrate cycle (M00982)

## Related pathways
  Glycolysis / Gluconeogenesis; Citrate cycle (TCA cycle); Pentose phosphate pathway; Pentose and glucuronate interconversions; Fructose and mannose metabolism; Galactose metabolism; Fatty acid biosynthesis; Fatty acid degradation; Mycolic acid biosynthesis; Ubiquinone and other terpenoid-quinone biosynthesis; Oxidative phosphorylation; Arginine biosynthesis; Purine metabolism; Pyrimidine metabolism; Alanine, aspartate and glutamate metabolism; Glycine, serine and threonine metabolism; Monobactam biosynthesis; Cysteine and methionine metabolism; Valine, leucine and isoleucine degradation; Valine, leucine and isoleucine biosynthesis; Lysine biosynthesis; Lysine degradation; Arginine and proline metabolism; Carbapenem biosynthesis; Histidine metabolism; Tyrosine metabolism; Phenylalanine metabolism; Chlorocyclohexane and chlorobenzene degradation; Benzoate degradation; Tryptophan metabolism; Phenylalanine, tyrosine and tryptophan biosynthesis; Novobiocin biosynthesis; Phenazine biosynthesis; beta-Alanine metabolism; Taurine and hypotaurine metabolism; Selenocompound metabolism; Cyanoamino acid metabolism; D-Amino acid metabolism; Glutathione metabolism; Starch and sucrose metabolism; Other glycan degradation; Amino sugar and nucleotide sugar metabolism; Streptomycin biosynthesis; Polyketide sugar unit biosynthesis; Acarbose and validamycin biosynthesis; Lipopolysaccharide biosynthesis; O-Antigen nucleotide sugar biosynthesis; Exopolysaccharide biosynthesis; Peptidoglycan biosynthesis; Teichoic acid biosynthesis; Glycerolipid metabolism; Inositol phosphate metabolism; Glycerophospholipid metabolism; Ether lipid metabolism; alpha-Linolenic acid metabolism; Sphingolipid metabolism; Pyruvate metabolism; Dioxin degradation; Xylene degradation; Toluene degradation; Chloroalkane and chloroalkene degradation; Naphthalene degradation; Glyoxylate and dicarboxylate metabolism; Propanoate metabolism; Styrene degradation; Butanoate metabolism; C5-Branched dibasic acid metabolism; One carbon pool by folate; Methane metabolism; Carbon fixation by Calvin cycle; Other carbon fixation pathways; Thiamine metabolism; Riboflavin metabolism; Vitamin B6 metabolism; Nicotinate and nicotinamide metabolism; Pantothenate and CoA biosynthesis; Biotin metabolism; Lipoic acid metabolism; Folate biosynthesis; Porphyrin metabolism; Terpenoid backbone biosynthesis; Carotenoid biosynthesis; Nitrogen metabolism; Sulfur metabolism; Biosynthesis of various plant secondary metabolites
